# Metabolic pathways - Paenibacillus barcinonensis (part 7 of 8)
KEGG pathway pbac01100
Organism: Paenibacillus barcinonensis (Prokaryotes > Bacteria > Bacilli > Paenibacillus)
The steps and any description are KEGG's general ones. This genome's genes are matched to them by orthology.

[Further reactions]
* UDP-N-acetylmuramoyl-L-alanyl-D-glutamyl-6-carboxy-L-lysyl-D-alanyl-D-alanine <=> Undecaprenyl-diphospho-N-acetylmuramoyl-L-alanyl-D-glutamyl-meso-2,6-diaminopimeloyl-D-alanyl-D-alanine. UDP-N-acetylmuramoyl-L-alanyl-D-glutamyl-6-carboxy-L-lysyl-D-alanyl-D-alanine + di-trans,poly-cis-Undecaprenyl phosphate <=> UMP + Undecaprenyl-diphospho-N-acetylmuramoyl-L-alanyl-D-glutamyl-meso-2,6-diaminopimeloyl-D-alanyl-D-alanine (R05630, EC 2.7.8.13). Catalysed by phospho-N-acetylmuramoyl-pentapeptide-transferase: HUB98_08165.
* Undecaprenyl-diphospho-N-acetylmuramoyl-L-alanyl-D-glutamyl-meso-2,6-diaminopimeloyl-D-alanyl-D-alanine <=> Undecaprenyl-diphospho-N-acetylmuramoyl-(N-acetylglucosamine)-L-alanyl-D-glutamyl-meso-2,6-diaminopimeloyl-D-alanyl-D-alanine. Undecaprenyl-diphospho-N-acetylmuramoyl-L-alanyl-D-glutamyl-meso-2,6-diaminopimeloyl-D-alanyl-D-alanine + UDP-N-acetyl-alpha-D-glucosamine <=> Undecaprenyl-diphospho-N-acetylmuramoyl-(N-acetylglucosamine)-L-alanyl-D-glutamyl-meso-2,6-diaminopimeloyl-D-alanyl-D-alanine + UDP (R05032, EC 2.4.1.227). Catalysed by UDP-N-acetylglucosamine--N-acetylmuramyl-(pentapeptide) pyrophosphoryl-undecaprenol N-acetylglucosamine transferase: murG (HUB98_08150).
* Sucrose <=> D-Glucose + D-Fructose. Sucrose + H2O <=> D-Fructose + D-Glucose (R00801, EC 3.2.1.10, 3.2.1.20, 3.2.1.26). Catalysed by oligo-1,6-glucosidase: HUB98_00050; alpha-glucosidase: HUB98_02220; beta-fructofuranosidase: HUB98_00005, HUB98_00635.
* alpha,alpha'-Trehalose 6-phosphate <=> D-Glucose. H2O + alpha,alpha'-Trehalose 6-phosphate <=> D-Glucose + D-Glucose 6-phosphate (R00837, EC 3.2.1.93). Catalysed by trehalose-6-phosphate hydrolase: treC (HUB98_00065).
* Cellulose <=> Cellobiose. Cellulose + H2O <=> Cellulose + Cellobiose (R02886, EC 3.2.1.91). Catalysed by cellulose 1,4-beta-cellobiosidase: HUB98_22110.
* Cellobiose <=> D-Glucose. Cellobiose + H2O <=> 2 D-Glucose (R00306, EC 3.2.1.21). Catalysed by beta-glucosidase: bglX, HUB98_07410, HUB98_11685, HUB98_15000, HUB98_18220, HUB98_18285, HUB98_25555; beta-glucosidase: HUB98_12900.
* Cellulose <=> Cellodextrin. Cellulose + H2O <=> Cellulose + Cellodextrin (R11307, EC 3.2.1.4). Catalysed by endoglucanase: HUB98_01500, HUB98_22665, HUB98_28875.
* Cellodextrin <=> Cellobiose. Cellodextrin + (n-2) H2O <=> (n-2) D-Glucose + Cellobiose (R02887, EC 3.2.1.21). Catalysed by beta-glucosidase: bglX, HUB98_07410, HUB98_11685, HUB98_15000, HUB98_18220, HUB98_18285, HUB98_25555; beta-glucosidase: HUB98_12900.
* Cellodextrin <=> Cellobiose (R11308, EC 3.2.1.4, 3.2.1.91). Catalysed by endoglucanase: HUB98_01500, HUB98_22665, HUB98_28875; cellulose 1,4-beta-cellobiosidase: HUB98_22110.
* beta-D-Glucoside <=> D-Glucose. beta-D-Glucoside + H2O <=> D-Glucose + ROH (R03527, EC 3.2.1.21). Catalysed by beta-glucosidase: bglX, HUB98_07410, HUB98_11685, HUB98_15000, HUB98_18220, HUB98_18285, HUB98_25555; beta-glucosidase: HUB98_12900.
* D-Glucuronolactone <=> D-Glucarate. D-Glucuronolactone + NAD+ + 2 H2O <=> D-Glucarate + NADH + H+ (R02957, EC 1.2.1.3). Catalysed by aldehyde dehydrogenase (NAD+): HUB98_02765, HUB98_03615.
* 2,5-Dioxopentanoate <=> 2-Oxoglutarate. 2,5-Dioxopentanoate + NAD+ + H2O <=> 2-Oxoglutarate + NADH + H+ (R11768, EC 1.2.1.-). Catalysed by alpha-ketoglutaric semialdehyde dehydrogenase: HUB98_02110.
* L-Xylulose <=> L-Xylulose 1-phosphate. ATP + L-Xylulose <=> ADP + L-Xylulose 1-phosphate (R01902, EC 2.7.1.5). Catalysed by rhamnulokinase: HUB98_02890, HUB98_29055.
* L-Xylulose 1-phosphate <=> Glycolaldehyde. L-Xylulose 1-phosphate <=> Glycerone phosphate + Glycolaldehyde (R01785, EC 4.1.2.19). Catalysed by rhamnulose-1-phosphate aldolase: rhaD (HUB98_23450).
* L-Arabinose <=> L-Ribulose (R01761, EC 5.3.1.4). Catalysed by L-arabinose isomerase: araA (HUB98_16585).
* O-Succinyl-L-homoserine <=> 2-Oxobutanoate. O-Succinyl-L-homoserine + H2O <=> 2-Oxobutanoate + Succinate + Ammonia (R00999, EC 2.5.1.48). Catalysed by cystathionine gamma-synthase: HUB98_25405.
* O-Succinyl-L-homoserine <=> L-Homocysteine. O-Succinyl-L-homoserine + Hydrogen sulfide <=> L-Homocysteine + Succinate (R01288, EC 2.5.1.48). Catalysed by cystathionine gamma-synthase: HUB98_25405.
* Adenosyl cobyrinate hexaamide <=> Adenosyl cobinamide. Adenosyl cobyrinate hexaamide + (R)-1-Aminopropan-2-ol <=> Adenosyl cobinamide + H2O (R05226, EC 3.5.1.90). Catalysed by adenosylcobinamide hydrolase: HUB98_23890.
* Indole-3-acetaldehyde <=> Indole-3-acetate. Indole-3-acetaldehyde + NAD+ + H2O <=> Indole-3-acetate + NADH + H+ (R02678, EC 1.2.1.3). Catalysed by aldehyde dehydrogenase (NAD+): HUB98_02765, HUB98_03615.
* (Indol-3-yl)acetamide <=> Indole-3-acetate. (Indol-3-yl)acetamide + H2O <=> Indole-3-acetate + Ammonia (R03096, EC 3.5.1.4). Catalysed by amidase: HUB98_03195, HUB98_14060, HUB98_20830.
* 3-Hydroxyanthranilate <=> Cinnavalininate. 2 3-Hydroxyanthranilate + 4 Oxygen <=> Cinnavalininate + 2 Superoxide + 2 Hydrogen peroxide + 2 H+ (R02670, EC 1.11.1.6). Catalysed by catalase: HUB98_14955.
* Nicotinate D-ribonucleotide <=> Nicotinate. Nicotinate D-ribonucleotide + Diphosphate + ADP + Orthophosphate <=> Nicotinate + 5-Phospho-alpha-D-ribose 1-diphosphate + ATP + H2O + H+ (R01724, EC 6.3.4.21). Catalysed by nicotinate phosphoribosyltransferase: HUB98_28405.
* Nicotinate D-ribonucleotide <=> Nicotinate D-ribonucleoside. Nicotinate D-ribonucleotide + H2O <=> Nicotinate D-ribonucleoside + Orthophosphate (R03346, EC 3.1.3.5). Catalysed by 5'-nucleotidase: HUB98_16675, HUB98_25790; 5'-nucleotidase / UDP-sugar diphosphatase: HUB98_22870.
* Nicotinate D-ribonucleoside <=> Nicotinate. Nicotinate D-ribonucleoside + Orthophosphate <=> Nicotinate + alpha-D-Ribose 1-phosphate + H+ (R02295, EC 2.4.2.1). Catalysed by purine-nucleoside phosphorylase: HUB98_06645, HUB98_10015; purine-nucleoside phosphorylase: deoD.
* NAD+ <=> NADP+. ATP + NAD+ <=> ADP + NADP+ (R00104, EC 2.7.1.23). Catalysed by NAD+ kinase: HUB98_12015.
* NAD+ <=> Nicotinamide. NAD+ + Histone N6-acetyl-L-lysine + H2O <=> Nicotinamide + Histone-L-lysine + O-Acetyl-ADP-ribose + H+ (R10633, EC 2.3.1.286). Catalysed by NAD-dependent protein deacetylase/lipoamidase: HUB98_10445.
* NAD+ <=> Nicotinamide. NAD+ + Protein N6-acetyl-L-lysine + H2O <=> Nicotinamide + Protein lysine + O-Acetyl-ADP-ribose + H+ (R10634, EC 2.3.1.286). Catalysed by NAD-dependent protein deacetylase/lipoamidase: HUB98_10445.
* dGDP <=> dGTP. dGTP + Pyruvate <=> dGDP + Phosphoenolpyruvate (R01858, EC 2.7.1.40). Catalysed by pyruvate kinase: pyk.
* dGDP <=> dGMP. ATP + dGMP <=> ADP + dGDP (R02090, EC 2.7.4.8). Catalysed by guanylate kinase: gmk.
* dCDP <=> dCMP. ATP + dCMP <=> ADP + dCDP (R01665, EC 2.7.4.25). Catalysed by CMP/dCMP kinase: HUB98_05100.
* 4-Methyl-2-oxopentanoate <=> L-Leucine. L-Leucine + H2O + NAD+ <=> 4-Methyl-2-oxopentanoate + Ammonia + NADH + H+ (R01088, EC 1.4.1.9). Catalysed by leucine dehydrogenase: HUB98_15735, HUB98_19080, HUB98_22790.
* Links Enzyme N6-(lipoyl)lysine + 4-Methyl-2-oxopentanoate and [Dihydrolipoyllysine-residue (2-methylpropanoyl)transferase] S-(3-methylbutanoyl)dihydrolipoyllysine. 4-Methyl-2-oxopentanoate + Enzyme N6-(lipoyl)lysine <=> [Dihydrolipoyllysine-residue (2-methylpropanoyl)transferase] S-(3-methylbutanoyl)dihydrolipoyllysine + CO2 (R01702, EC 1.2.4.4). Catalysed by 2-oxoisovalerate dehydrogenase E1 component subunit alpha: HUB98_06710; 2-oxoisovalerate dehydrogenase E1 component subunit beta: HUB98_06705.
* 1,4-beta-D-Mannan <=> D-Mannose. 1,4-beta-D-Mannan + (n-1) H2O <=> n D-Mannose (R01332, EC 3.2.1.78). Catalysed by mannan endo-1,4-beta-mannosidase: HUB98_02955.
* L-Alanine <=> Pyruvate. L-Alanine + NAD+ + H2O <=> Pyruvate + Ammonia + NADH + H+ (R00396, EC 1.4.1.1). Catalysed by alanine dehydrogenase: ald (HUB98_02235), ald (HUB98_22525).
* L-Alanine <=> D-Alanine (R00401, EC 5.1.1.1). Catalysed by alanine racemase: alr (HUB98_23530).
* 2,3-Dihydroxytoluene <=> 2-Hydroxy-6-keto-2,4-heptadienoate. 2,3-Dihydroxytoluene + Oxygen <=> 2-Hydroxy-6-keto-2,4-heptadienoate (R04089, EC 1.13.11.2). Catalysed by catechol 2,3-dioxygenase: HUB98_23300.
* Formate <=> Oxalate. Oxalate <=> Formate + CO2 (R00522, EC 4.1.1.2). Catalysed by oxalate decarboxylase: HUB98_21780, HUB98_26830.
* N(omega)-Hydroxyarginine <=> Nitric oxide. 2 N(omega)-Hydroxyarginine + Reduced flavodoxin + 2 Oxygen <=> 2 L-Citrulline + 2 Nitric oxide + Oxidized flavodoxin + 2 H2O (R11713, EC 1.14.14.47). Catalysed by nitric-oxide synthase, bacterial: HUB98_15100.
* 4-Guanidinobutanamide <=> 4-Guanidinobutanoate. 4-Guanidinobutanamide + H2O <=> 4-Guanidinobutanoate + Ammonia (R03180, EC 3.5.1.4). Catalysed by amidase: HUB98_03195, HUB98_14060, HUB98_20830.
* L-Arginine <=> N(omega)-Hydroxyarginine. 2 L-Arginine + 2 Reduced flavodoxin + 2 Oxygen <=> 2 N(omega)-Hydroxyarginine + 2 Oxidized flavodoxin + 2 H2O (R11712, EC 1.14.14.47). Catalysed by nitric-oxide synthase, bacterial: HUB98_15100.
* L-Citrulline <=> L-Arginine. 2 L-Arginine + 3 Reduced flavodoxin + 4 Oxygen <=> 2 L-Citrulline + 2 Nitric oxide + 3 Oxidized flavodoxin + 4 H2O (R11711, EC 1.14.14.47). Catalysed by nitric-oxide synthase, bacterial: HUB98_15100.
* Indole <=> L-Tryptophan. L-Serine + Indole <=> L-Tryptophan + H2O (R00674, EC 4.2.1.20). Catalysed by tryptophan synthase alpha chain: HUB98_04930; tryptophan synthase beta chain: trpB.
* Pyridoxamine phosphate <=> Pyridoxamine. ATP + Pyridoxamine <=> ADP + Pyridoxamine phosphate (R02493, EC 2.7.1.35). Catalysed by pyridoxine kinase: thiD.
* D-Gluconic acid <=> 6-Phospho-D-gluconate. ATP + D-Gluconic acid <=> ADP + 6-Phospho-D-gluconate (R01737, EC 2.7.1.12). Catalysed by gluconokinase: gntK (HUB98_17085).
* 2-Dehydro-3-deoxy-D-gluconate <=> (4S)-4,6-Dihydroxy-2,5-dioxohexanoate. 2-Dehydro-3-deoxy-D-gluconate + NAD+ <=> (4S)-4,6-Dihydroxy-2,5-dioxohexanoate + NADH + H+ (R01542, EC 1.1.1.127). Catalysed by 2-dehydro-3-deoxy-D-gluconate 5-dehydrogenase: kduD (HUB98_12855).
* O-Phospho-L-serine <=> L-Cysteine. O-Phospho-L-serine + Hydrogen sulfide <=> L-Cysteine + Orthophosphate (R07274, EC 2.5.1.47). Catalysed by cysteine synthase: cysK.
* Thymine <=> Thymidine. Thymidine + Orthophosphate <=> Thymine + 2-Deoxy-D-ribose 1-phosphate (R01570, EC 2.4.2.2). Catalysed by pyrimidine-nucleoside phosphorylase: HUB98_02845; purine/pyrimidine-nucleoside phosphorylase: HUB98_23775.
* Thymidine <=> dTMP. ATP + Thymidine <=> ADP + dTMP (R01567, EC 2.7.1.21). Catalysed by thymidine kinase: HUB98_06735.
* dTTP <=> dTMP. dTTP + H2O <=> dTMP + Diphosphate (R11323, EC 3.6.1.-). Catalysed by nucleoside triphosphate pyrophosphatase: maf.
* Thymidine <=> dTMP. dTMP + H2O <=> Thymidine + Orthophosphate (R01569, EC 3.1.3.5, 3.1.3.-). Catalysed by 5'-nucleotidase: HUB98_16675, HUB98_25790; pyrimidine 5'-nucleotidase: HUB98_23655; 5'-nucleotidase / UDP-sugar diphosphatase: HUB98_22870.
* Biotin <=> Biotinyl-5'-AMP. ATP + Biotin <=> Diphosphate + Biotinyl-5'-AMP (R01074, EC 6.3.4.15). Catalysed by BirA family transcriptional regulator, biotin operon repressor / biotin---[acetyl-CoA-carboxylase] ligase: HUB98_04815.
* Biotinyl-5'-AMP <=> Holo-[carboxylase]. Biotinyl-5'-AMP + Apo-[carboxylase] <=> AMP + Holo-[carboxylase] (R05145, EC 6.3.4.15). Catalysed by BirA family transcriptional regulator, biotin operon repressor / biotin---[acetyl-CoA-carboxylase] ligase: HUB98_04815.
* Allantoate <=> (S)-Ureidoglycine. Allantoate + H2O <=> (S)-Ureidoglycine + Ammonia + CO2 (R02423, EC 3.5.3.9). Catalysed by allantoate deiminase: HUB98_03005, allC (HUB98_14045), HUB98_14610.
* Urea <=> HCO3-. Urea + 2 H2O <=> HCO3- + 2 Ammonia (R13420, EC 3.5.1.5). Catalysed by urease subunit alpha: ureC (HUB98_02035); urease subunit gamma/beta: ureA (HUB98_02040).
* HCO3- <=> CO2. HCO3- + H+ <=> CO2 + H2O (R10092, EC 4.2.1.1). Catalysed by carbonic anhydrase: HUB98_04200.
* (S)-Ureidoglycine <=> Glycine. (S)-Ureidoglycine + Glyoxylate <=> Glycine + Oxalureate (R10908, EC 2.6.1.112). Catalysed by (S)-ureidoglycine---glyoxylate transaminase: HUB98_03000, HUB98_14050.
* Starch <=> Dextrin. Starch <=> Dextrin + Maltose (R02112, EC 3.2.1.1, 3.2.1.133). Catalysed by alpha-amylase: HUB98_15220; cyclomaltodextrinase / maltogenic alpha-amylase / neopullulanase: HUB98_19805.
* Cyclomaltodextrin <=> Maltodextrin. Cyclomaltodextrin + H2O <=> Maltodextrin (R03122, EC 3.2.1.54). Catalysed by cyclomaltodextrinase / maltogenic alpha-amylase / neopullulanase: HUB98_19805.
* Maltodextrin <=> Maltose. Maltodextrin + H2O <=> Maltose (R11262, EC 3.2.1.1, 3.2.1.133). Catalysed by alpha-amylase: HUB98_15220; cyclomaltodextrinase / maltogenic alpha-amylase / neopullulanase: HUB98_19805.
* Maltose <=> D-Glucose. Maltose + H2O <=> 2 D-Glucose (R00028, EC 3.2.1.20). Catalysed by alpha-glucosidase: HUB98_02220.
* S-Adenosyl-L-homocysteine <=> S-Inosyl-L-homocysteine. S-Adenosyl-L-homocysteine + H2O <=> S-Inosyl-L-homocysteine + Ammonia (R00193, EC 3.5.4.28). Catalysed by 5-methylthioadenosine/S-adenosylhomocysteine deaminase: HUB98_00370, HUB98_02990, HUB98_03185, HUB98_04780.
* 4a-Hydroxytetrahydrobiopterin <=> Dihydrobiopterin. 4a-Hydroxytetrahydrobiopterin <=> Dihydrobiopterin + H2O (R04734, EC 4.2.1.96). Catalysed by 4a-hydroxytetrahydrobiopterin dehydratase: HUB98_17580.
* Tetrahydrobiopterin <=> 7,8-Dihydrobiopterin. Tetrahydrobiopterin + NADP+ <=> 7,8-Dihydrobiopterin + NADPH + H+ (R11765, EC 1.5.1.3). Catalysed by dihydrofolate reductase: HUB98_03395, HUB98_05525.
* Naringenin 7-O-beta-D-glucoside <=> Naringin. Naringin + H2O <=> Naringenin 7-O-beta-D-glucoside + beta-L-Rhamnose (R13064, EC 3.2.1.40). Catalysed by alpha-L-rhamnosidase: HUB98_07380.
* Naringenin <=> Naringenin 7-O-beta-D-glucoside. Naringenin 7-O-beta-D-glucoside + H2O <=> Naringenin + beta-D-Glucose (R13081, EC 3.2.1.21). Catalysed by beta-glucosidase: bglX, HUB98_07410, HUB98_11685, HUB98_15000, HUB98_18220, HUB98_18285, HUB98_25555; beta-glucosidase: HUB98_12900.
* (S)-4-Hydroxymandelonitrile <=> Dhurrin. Dhurrin + H2O <=> (S)-4-Hydroxymandelonitrile + beta-D-Glucose (R10035, EC 3.2.1.21). Catalysed by beta-glucosidase: bglX, HUB98_07410, HUB98_11685, HUB98_15000, HUB98_18220, HUB98_18285, HUB98_25555; beta-glucosidase: HUB98_12900.
* N-Acylsphingosine <=> Glucosylceramide. Glucosylceramide + H2O <=> D-Glucose + N-Acylsphingosine (R01498, EC 3.2.1.45). Catalysed by glucosylceramidase: HUB98_01920.
* Reduced FMN <=> FMN. Reduced FMN + NADP+ <=> FMN + NADPH + H+ (R05706, EC 1.5.1.38). Catalysed by FMN reductase: ssuE; FMN reductase (NADPH): nfsA (HUB98_19625).
* Reduced FMN <=> Prenylated FMNH2. Dimethylallyl phosphate + Reduced FMN <=> Prenylated FMNH2 + Orthophosphate (R11225, EC 2.5.1.129). Catalysed by flavin prenyltransferase: HUB98_04990.
* Molybdoenzyme molybdenum cofactor <=> Guanylyl molybdenum cofactor. Molybdoenzyme molybdenum cofactor + GTP <=> Guanylyl molybdenum cofactor + Diphosphate (R11581, EC 2.7.7.77). Catalysed by molybdenum cofactor guanylyltransferase: HUB98_14665.
* Molybdoenzyme molybdenum cofactor <=> Cytidylyl molybdenum cofactor. Molybdoenzyme molybdenum cofactor + CTP <=> Cytidylyl molybdenum cofactor + Diphosphate (R11582, EC 2.7.7.76). Catalysed by molybdenum cofactor cytidylyltransferase: HUB98_02980.
* 5-Oxoproline <=> L-Glutamate. ATP + 5-Oxoproline + 2 H2O <=> ADP + Orthophosphate + L-Glutamate (R00251, EC 3.5.2.9). Catalysed by 5-oxoprolinase (ATP-hydrolysing) subunit A: HUB98_19710.
* Propanoate <=> Propanoyl-CoA. ATP + Propanoate + CoA <=> AMP + Diphosphate + Propanoyl-CoA (R00925, EC 6.2.1.1). Catalysed by acetyl-CoA synthetase: HUB98_00470, acsA.
* Propanoate <=> Propanoyl phosphate. ATP + Propanoate <=> ADP + Propanoyl phosphate (R01353, EC 2.7.2.1). Catalysed by acetate kinase: HUB98_04755.
* D-Tagatose 6-phosphate <=> D-Tagatose 1,6-bisphosphate. D-Tagatose 6-phosphate + ATP <=> D-Tagatose 1,6-bisphosphate + ADP (R03236, EC 2.7.1.11). Catalysed by 6-phosphofructokinase 1: pfkA.
* D-Tagatose 6-phosphate <=> D-Tagatose 1,6-bisphosphate. CTP + D-Tagatose 6-phosphate <=> CDP + D-Tagatose 1,6-bisphosphate (R03237, EC 2.7.1.11). Catalysed by 6-phosphofructokinase 1: pfkA.
* D-Tagatose 6-phosphate <=> D-Tagatose 1,6-bisphosphate. UTP + D-Tagatose 6-phosphate <=> UDP + D-Tagatose 1,6-bisphosphate (R03238, EC 2.7.1.11). Catalysed by 6-phosphofructokinase 1: pfkA.
* D-Tagatose 6-phosphate <=> D-Tagatose 1,6-bisphosphate. ITP + D-Tagatose 6-phosphate <=> IDP + D-Tagatose 1,6-bisphosphate (R03239, EC 2.7.1.11). Catalysed by 6-phosphofructokinase 1: pfkA.
* myo-Inositol 4-phosphate <=> myo-Inositol. myo-Inositol 4-phosphate + H2O <=> myo-Inositol + Orthophosphate (R01186, EC 3.1.3.25). Catalysed by myo-inositol-1(or 4)-monophosphatase: HUB98_20655.
* Glycerone <=> Glycerol. Glycerol + NAD+ <=> Glycerone + NADH + H+ (R01034, EC 1.1.1.6). Catalysed by glycerol dehydrogenase: HUB98_21670.
* 4-Aminobutyraldehyde <=> 4-Aminobutanoate. 4-Aminobutyraldehyde + NADP+ + H2O <=> 4-Aminobutanoate + NADPH + H+ (R01986, EC 1.2.1.3). Catalysed by aldehyde dehydrogenase (NAD+): HUB98_02765, HUB98_03615.
* 4-Aminobutyraldehyde <=> 4-Aminobutanoate. 4-Aminobutyraldehyde + NAD+ + H2O <=> 4-Aminobutanoate + NADH + H+ (R02549, EC 1.2.1.3). Catalysed by aldehyde dehydrogenase (NAD+): HUB98_02765, HUB98_03615.
* Putrescine <=> N-Acetylputrescine. Acetyl-CoA + Putrescine <=> CoA + N-Acetylputrescine (R01154, EC 2.3.1.57). Catalysed by diamine N-acetyltransferase: HUB98_10110, HUB98_24535, HUB98_28795.
* Carboxyspermidine <=> Spermidine. Carboxyspermidine <=> Spermidine + CO2 (R09081, EC 4.1.1.96). Catalysed by carboxynorspermidine decarboxylase: nspC.
* Agmatine <=> N1-[(S)-3-amino-3-carboxypropyl]agmatine. N1-[(S)-3-amino-3-carboxypropyl]agmatine + NADP+ + H2O <=> Agmatine + L-Aspartate 4-semialdehyde + NADPH + H+ (R13291, EC 1.5.1.55). Catalysed by carboxyaminopropylagmatine dehydrogenase: HUB98_01260.
* N1-[(S)-3-amino-3-carboxypropyl]agmatine <=> N1-(3-Aminopropyl)agmatine. N1-[(S)-3-amino-3-carboxypropyl]agmatine <=> N1-(3-Aminopropyl)agmatine + CO2 (R13284, EC 4.1.1.127). Catalysed by carboxyaminopropylagmatine decarboxylase: nspC.
* 3,4-Dihydroxymandelaldehyde <=> 3,4-Dihydroxyphenylethyleneglycol. 3,4-Dihydroxyphenylethyleneglycol + NAD+ <=> 3,4-Dihydroxymandelaldehyde + NADH + H+ (R04880, EC 1.1.1.1). Catalysed by acetaldehyde dehydrogenase / alcohol dehydrogenase: adhE; alcohol dehydrogenase, propanol-preferring: adhP.
* L-Glutamate 5-semialdehyde <=> L-Glutamate. L-Glutamate 5-semialdehyde + NAD+ + H2O <=> L-Glutamate + NADH + H+ (R00245, EC 1.2.1.88). Catalysed by 1-pyrroline-5-carboxylate dehydrogenase: pruA.
* 3'-Phosphoadenylyl sulfate <=> Adenylyl sulfate. 3'-Phosphoadenylyl sulfate + H2O <=> Adenylyl sulfate + Orthophosphate (R00508, EC 3.1.3.7). Catalysed by bifunctional oligoribonuclease and PAP phosphatase NrnA: HUB98_28210.
* D-Galactose <=> D-Tagatose (R13545, EC 5.3.1.4). Catalysed by L-arabinose isomerase: araA.
* Arabinan <=> L-Arabinose. Arabinan + H2O <=> Arabinan + L-Arabinose (R01762, EC 3.2.1.55). Catalysed by alpha-L-arabinofuranosidase: HUB98_01740, HUB98_17640, HUB98_22685; arabinoxylan arabinofuranohydrolase: HUB98_01425, HUB98_09520.
* Lactose <=> alpha-D-Glucose + D-Galactose. Lactose + H2O <=> alpha-D-Glucose + D-Galactose (R01678, EC 3.2.1.23). Catalysed by beta-galactosidase: HUB98_23420, HUB98_27710.
* Raffinose <=> Sucrose. Raffinose + H2O <=> D-Galactose + Sucrose (R01103, EC 3.2.1.22). Catalysed by alpha-galactosidase: HUB98_18400; alpha-galactosidase: HUB98_01360, HUB98_21280, HUB98_23545.
* Raffinose <=> Melibiose. Raffinose + H2O <=> Melibiose + D-Fructose (R02410, EC 3.2.1.26). Catalysed by beta-fructofuranosidase: HUB98_00005, HUB98_00635.
* Melibiose <=> D-Glucose. Melibiose + H2O <=> D-Galactose + D-Glucose (R01101, EC 3.2.1.22). Catalysed by alpha-galactosidase: HUB98_18400; alpha-galactosidase: HUB98_01360, HUB98_21280, HUB98_23545.
* Stachyose <=> D-Gal alpha 1->6D-Gal alpha 1->6D-Glucose. Stachyose + H2O <=> D-Gal alpha 1->6D-Gal alpha 1->6D-Glucose + D-Fructose (R03635, EC 3.2.1.26). Catalysed by beta-fructofuranosidase: HUB98_00005, HUB98_00635.
* D-Gal alpha 1->6D-Gal alpha 1->6D-Glucose <=> D-Galactose. D-Gal alpha 1->6D-Gal alpha 1->6D-Glucose + H2O <=> D-Galactose + Melibiose (R05549, EC 3.2.1.22). Catalysed by alpha-galactosidase: HUB98_18400; alpha-galactosidase: HUB98_01360, HUB98_21280, HUB98_23545.
* Raffinose <=> Stachyose. Stachyose + H2O <=> Raffinose + D-Galactose (R03634, EC 3.2.1.22). Catalysed by alpha-galactosidase: HUB98_18400; alpha-galactosidase: HUB98_01360, HUB98_21280, HUB98_23545.
* sn-Glycerol 3-phosphate <=> Glycerone phosphate. sn-Glycerol 3-phosphate + NAD+ <=> Glycerone phosphate + NADH + H+ (R00842, EC 1.1.1.94). Catalysed by glycerol-3-phosphate dehydrogenase (NAD(P)+): HUB98_05075.
* sn-Glycerol 3-phosphate <=> Glycerone phosphate. sn-Glycerol 3-phosphate + NADP+ <=> Glycerone phosphate + NADPH + H+ (R00844, EC 1.1.1.94). Catalysed by glycerol-3-phosphate dehydrogenase (NAD(P)+): HUB98_05075.
* sn-Glycerol 3-phosphate <=> Glycerol. ATP + Glycerol <=> ADP + sn-Glycerol 3-phosphate (R00847, EC 2.7.1.30). Catalysed by glycerol kinase: glpK (HUB98_15305).
* sn-Glycerol 3-phosphate <=> Glycerone phosphate. sn-Glycerol 3-phosphate + FAD <=> Glycerone phosphate + FADH2 (R00848, EC 1.1.5.3). Catalysed by glycerol-3-phosphate dehydrogenase: HUB98_15300.
* sn-Glycerol 3-phosphate <=> 1-Acyl-sn-glycerol 3-phosphate. Acyl phosphate + sn-Glycerol 3-phosphate <=> 1-Acyl-sn-glycerol 3-phosphate + Orthophosphate (R12241, EC 2.3.1.275). Catalysed by acyl phosphate:glycerol-3-phosphate acyltransferase: plsY (HUB98_05080).
* 1,2-Diacyl-sn-glycerol <=> Phosphatidate. ATP + 1,2-Diacyl-sn-glycerol <=> ADP + Phosphatidate (R02240, EC 2.7.1.107). Catalysed by diacylglycerol kinase (ATP): HUB98_21055.
* 1,2-Diacyl-sn-glycerol <=> 3-D-Glucosyl-1,2-diacylglycerol. UDP-glucose + 1,2-Diacyl-sn-glycerol <=> UDP + 3-D-Glucosyl-1,2-diacylglycerol (R02689, EC 2.4.1.315). Catalysed by processive 1,2-diacylglycerol beta-glucosyltransferase: HUB98_23125, HUB98_25115.
* 3-D-Glucosyl-1,2-diacylglycerol <=> Diglucosyldiacylglycerol. 3-D-Glucosyl-1,2-diacylglycerol + UDP-glucose <=> Diglucosyldiacylglycerol + UDP (R04377, EC 2.4.1.315). Catalysed by processive 1,2-diacylglycerol beta-glucosyltransferase: HUB98_23125, HUB98_25115.
* Diglucosyldiacylglycerol <=> Glycerophosphoglycoglycerolipid. Phosphatidylglycerol + Diglucosyldiacylglycerol <=> 1,2-Diacyl-sn-glycerol + Glycerophosphoglycoglycerolipid (R05081, EC 2.7.8.20). Catalysed by lipoteichoic acid synthase: HUB98_26940.
* alpha-Kojibiosyldiacylglycerol <=> Glycerophosphoglycoglycerolipid. Phosphatidylglycerol + alpha-Kojibiosyldiacylglycerol <=> 1,2-Diacyl-sn-glycerol + Glycerophosphoglycoglycerolipid (R10849, EC 2.7.8.20). Catalysed by lipoteichoic acid synthase: HUB98_26940.
* N-Acetyl-D-glucosamine 6-phosphate <=> D-Glucosamine 6-phosphate. N-Acetyl-D-glucosamine 6-phosphate + H2O <=> D-Glucosamine 6-phosphate + Acetate (R02059, EC 3.5.1.25). Catalysed by N-acetylglucosamine-6-phosphate deacetylase: nagA (HUB98_11180).
* N-Acetyl-D-glucosamine 6-phosphate <=> N-Acetylmuramic acid 6-phosphate. (R)-Lactate + N-Acetyl-D-glucosamine 6-phosphate <=> N-Acetylmuramic acid 6-phosphate + H2O (R08555, EC 4.2.1.126). Catalysed by N-acetylmuramic acid 6-phosphate etherase: murQ (HUB98_18890).
* 3-(Methylthio)propanoate <=> 1,2-Dihydroxy-5-(methylthio)pent-1-en-3-one. 1,2-Dihydroxy-5-(methylthio)pent-1-en-3-one + Oxygen <=> 3-(Methylthio)propanoate + Formate + CO (R07363, EC 1.13.11.53). Catalysed by 1,2-dihydroxy-3-keto-5-methylthiopentene dioxygenase: HUB98_03580.
* Lactosylceramide <=> Globotriaosylceramide. H2O + Globotriaosylceramide <=> D-Galactose + Lactosylceramide (R05961, EC 3.2.1.22). Catalysed by alpha-galactosidase: HUB98_18400; alpha-galactosidase: HUB98_01360, HUB98_21280, HUB98_23545.
* Pectate <=> 4-(4-Deoxy-alpha-D-gluc-4-enuronosyl)-D-galacturonate. Pectate <=> 4-(4-Deoxy-alpha-D-gluc-4-enuronosyl)-D-galacturonate + Pectate (R02361, EC 4.2.2.2). Catalysed by pectate lyase: HUB98_15725; pectate lyase C: HUB98_21565.
* 5-Dehydro-4-deoxy-D-glucuronate <=> (4S)-4,6-Dihydroxy-2,5-dioxohexanoate (R04383, EC 5.3.1.17). Catalysed by 4-deoxy-L-threo-5-hexosulose-uronate ketol-isomerase: kduI (HUB98_12865).
* 4-Deoxy-L-threo-hex-4-enopyranuronate <=> 5-Dehydro-4-deoxy-D-glucuronate (R13196, EC 4.2.99.25). Catalysed by unsaturated pyranuronate lyase: HUB98_25880.
* CDP-diacylglycerol <=> Phosphatidylglycerophosphate. CDP-diacylglycerol + sn-Glycerol 3-phosphate <=> CMP + Phosphatidylglycerophosphate (R01801, EC 2.7.8.5). Catalysed by CDP-diacylglycerol---glycerol-3-phosphate 3-phosphatidyltransferase: pgsA (HUB98_28335).
* Cardiolipin <=> Phosphatidylglycerol. 2 Phosphatidylglycerol <=> Cardiolipin + Glycerol (R07390, EC 2.7.8.-). Catalysed by cardiolipin synthase A/B: cls (HUB98_14115), cls (HUB98_23270).
* D-Glucose 6-phosphate <=> D-Glucose. ATP + D-Glucose <=> ADP + D-Glucose 6-phosphate (R00299, EC 2.7.1.2). Catalysed by glucokinase: HUB98_02055, HUB98_17925.
* D-Glucose 6-phosphate <=> D-Fructose 6-phosphate (R00771, EC 5.3.1.9). Catalysed by glucose-6-phosphate isomerase: HUB98_23780.
* Lactosylceramide <=> Glucosylceramide. Lactosylceramide + H2O <=> Glucosylceramide + D-Galactose (R03355, EC 3.2.1.23). Catalysed by beta-galactosidase: HUB98_23420, HUB98_27710.
* Glutathione <=> Cys-Gly. Glutathione + H2O <=> Cys-Gly + L-Glutamate (R00494, EC 3.4.19.13). Catalysed by gamma-glutamyltranspeptidase / glutathione hydrolase: ggt (HUB98_02995), HUB98_19980.
* Glutathione <=> (5-L-Glutamyl)-L-amino acid. Glutathione + L-Amino acid <=> Cys-Gly + (5-L-Glutamyl)-L-amino acid (R01262, EC 2.3.2.2). Catalysed by gamma-glutamyltranspeptidase / glutathione hydrolase: ggt, HUB98_19980.
* R-S-Glutathione <=> R-S-Cysteinylglycine. R-S-Glutathione + H2O <=> R-S-Cysteinylglycine + L-Glutamate (R03916, EC 2.3.2.2). Catalysed by gamma-glutamyltranspeptidase / glutathione hydrolase: ggt, HUB98_19980.
* Glutathione disulfide <=> Glutathione. Hydrogen peroxide + 2 Glutathione <=> Glutathione disulfide + 2 H2O (R00274, EC 1.11.1.9). Catalysed by glutathione peroxidase: HUB98_14745, HUB98_23645, HUB98_28890.
* L-Fucose <=> L-Fuculose (R03163, EC 5.3.1.25, 5.3.1.3). Catalysed by L-fucose/D-arabinose isomerase: HUB98_02895.
* L-Fuculose 1-phosphate <=> Glycerone phosphate. L-Fuculose 1-phosphate <=> Glycerone phosphate + (S)-Lactaldehyde (R02262, EC 4.1.2.17). Catalysed by L-fuculose-phosphate aldolase: HUB98_02885.
* L-Fucono-1,5-lactone <=> L-Fuconate. L-Fucono-1,5-lactone + H2O <=> L-Fuconate (R10689, EC 3.1.1.120). Catalysed by L-fucono-1,5-lactonase: HUB98_00650.
* 4-Hydroxy-2-oxoglutarate <=> Glyoxylate. 4-Hydroxy-2-oxoglutarate <=> Pyruvate + Glyoxylate (R00470, EC 4.1.3.42). Catalysed by 2-dehydro-3-deoxyphosphogluconate aldolase / (4S)-4-hydroxy-2-oxoglutarate aldolase: HUB98_10460, HUB98_12780, HUB98_15980.
* L-Asparagine <=> L-Aspartate. L-Asparagine + H2O <=> L-Aspartate + Ammonia (R00485, EC 3.5.1.1). Catalysed by L-asparaginase: HUB98_26955.
* L-Asparagine <=> L-Aspartate. ATP + L-Aspartate + L-Glutamine + H2O <=> AMP + Diphosphate + L-Asparagine + L-Glutamate (R00578, EC 6.3.5.4). Catalysed by asparagine synthase (glutamine-hydrolysing): asnB (HUB98_11070), HUB98_25640.
* ITP <=> IMP. ITP + H2O <=> IMP + Diphosphate (R00720, EC 3.6.1.66). Catalysed by XTP/dITP diphosphohydrolase: HUB98_11105.
* ITP <=> IDP. ATP + IDP <=> ADP + ITP (R00722, EC 2.7.4.6). Catalysed by nucleoside-diphosphate kinase: ndk.
* Ethanol <=> Acetaldehyde. Ethanol + NADP+ <=> Acetaldehyde + NADPH + H+ (R00746, EC 1.1.1.2). Catalysed by alcohol dehydrogenase (NADP+): HUB98_01230.
